Salvage Pathway in Homo sapiens
Subsystem of Homo sapiens (matthiaskoenig/cy3sbml), a genome-scale metabolic model of Homo sapiens. It holds 3 reactions and 2 genes.

reaction | equation | compartment | EC | gene rule | PMID
Adenine phosphoribosyltransferase | Adenine + 5-Phospho-alpha-D-ribose 1-diphosphate → AMP + Diphosphate | cytosol | 2.4.2.7, 2.4.2.8 | APRT [AprT_AT1] | -
Guanine phosphoribosyltransferase | Guanine + 5-Phospho-alpha-D-ribose 1-diphosphate → GMP + Diphosphate | cytosol | 2.4.2.22, 2.4.2.7, 2.4.2.8 | HPRT1 [HprT1_AT1] | -
Hypoxanthine phosphoribosyltransferase (Hypoxanthine) | Hypoxanthine + 5-Phospho-alpha-D-ribose 1-diphosphate → IMP + Diphosphate | cytosol | 2.4.2.8 | HPRT1 [HprT1_AT1] | -